Metabolic pathways - Polynucleobacter asymbioticus (part 3 of 6)
KEGG pathway pnu01100
Organism: Polynucleobacter asymbioticus (Prokaryotes > Bacteria > Betaproteobacteria > Polynucleobacter)
Projected from a reference pathway through KEGG orthologs, so not all of it need apply to this organism.

[UDP-MurNAc biosynthesis, anhMurNAc => UDP-MurNAc (module M00996, complete in this genome)]
3) N-Acetylmuramate <=> N-Acetylmuramic acid alpha-1-phosphate. N-Acetylmuramate + ATP <=> N-Acetylmuramic acid alpha-1-phosphate + ADP (R11024, EC 2.7.1.221). Catalysed by N-acetylmuramate 1-kinase: Pnuc_1871.
4) N-Acetylmuramic acid alpha-1-phosphate <=> UDP-N-acetylmuramate. N-Acetylmuramic acid alpha-1-phosphate + UTP <=> UDP-N-acetylmuramate + Diphosphate (R11025, EC 2.7.7.99). Catalysed by N-acetyl-alpha-D-muramate 1-phosphate uridylyltransferase: Pnuc_1872.

[Phenylalanine biosynthesis, chorismate => phenylpyruvate => phenylalanine (module M00024, complete in this genome)]
1) Chorismate <=> Prephenate (R01715, EC 5.4.99.5). Catalysed by chorismate mutase / prephenate dehydratase: Pnuc_0495.
2) Prephenate <=> Phenylpyruvate. Prephenate <=> Phenylpyruvate + H2O + CO2 (R01373, EC 4.2.1.51). Catalysed by chorismate mutase / prephenate dehydratase: Pnuc_0495.
3) Phenylpyruvate <=> L-Phenylalanine. L-Phenylalanine + 2-Oxoglutarate <=> Phenylpyruvate + L-Glutamate (R00694, EC 2.6.1.57). Catalysed by aromatic-amino-acid transaminase: Pnuc_1496.

[Tyrosine biosynthesis, chorismate => HPP => tyrosine (module M00025, complete in this genome)]
1) Chorismate <=> Prephenate. Reaction R01715 (Pnuc_0495), as in step 1 of module M00024.
2) Prephenate <=> 3-(4-Hydroxyphenyl)pyruvate. Prephenate + NAD+ <=> 3-(4-Hydroxyphenyl)pyruvate + CO2 + NADH + H+ (R01728, EC 1.3.1.12). Catalysed by prephenate dehydrogenase: Pnuc_0497.
3) 3-(4-Hydroxyphenyl)pyruvate <=> L-Tyrosine. L-Tyrosine + 2-Oxoglutarate <=> 3-(4-Hydroxyphenyl)pyruvate + L-Glutamate (R00734, EC 2.6.1.57). Catalysed by aromatic-amino-acid transaminase: Pnuc_1496.

[Proline biosynthesis, glutamate => proline (module M00015, complete in this genome)]
1) L-Glutamate <=> L-Glutamyl 5-phosphate. ATP + L-Glutamate <=> ADP + L-Glutamyl 5-phosphate (R00239, EC 2.7.2.11). Catalysed by glutamate 5-kinase: Pnuc_0197.
2) L-Glutamyl 5-phosphate <=> L-Glutamate 5-semialdehyde. L-Glutamate 5-semialdehyde + Orthophosphate + NADP+ <=> L-Glutamyl 5-phosphate + NADPH + H+ (R03313, EC 1.2.1.41). Catalysed by glutamate-5-semialdehyde dehydrogenase: Pnuc_0235.
3) L-Glutamate 5-semialdehyde <=> (S)-1-Pyrroline-5-carboxylate. L-Glutamate 5-semialdehyde <=> (S)-1-Pyrroline-5-carboxylate + H2O (R03314). Non-enzymatic.
4) (S)-1-Pyrroline-5-carboxylate <=> L-Proline. L-Proline + NADP+ <=> (S)-1-Pyrroline-5-carboxylate + NADPH + H+ (R01251, EC 1.5.1.2). Catalysed by pyrroline-5-carboxylate reductase: Pnuc_1785.

[Assimilatory nitrate reduction, nitrate => ammonia (module M00531, complete in this genome)]
1) Nitrate <=> Nitrite. Nitrite + Acceptor + H2O <=> Nitrate + Reduced acceptor (R00798, EC 1.7.99.-). Catalysed by assimilatory nitrate reductase catalytic subunit: Pnuc_1002.
2) Nitrite <=> Ammonia. Ammonia + 3 NAD+ + 2 H2O <=> Nitrite + 3 NADH + 3 H+ (R00787, EC 1.7.1.4). Catalysed by nitrite reductase [NAD(P)H] small subunit: Pnuc_1001; nitrite reductase [NAD(P)H] large subunit: Pnuc_1000. Alternatively: Ammonia + 3 NADP+ + 2 H2O <=> Nitrite + 3 NADPH + 3 H+ (R00789, EC 1.7.1.4). Catalysed by nitrite reductase [NAD(P)H] small subunit: Pnuc_1001; nitrite reductase [NAD(P)H] large subunit: Pnuc_1000.

[Fatty acid biosynthesis, initiation (module M00082, complete in this genome)]
1) Acetyl-CoA <=> Malonyl-CoA. ATP + Acetyl-CoA + HCO3- <=> ADP + Orthophosphate + Malonyl-CoA (R00742, EC 6.4.1.2). Catalysed by acetyl-CoA carboxylase, biotin carboxylase subunit: Pnuc_0209; acetyl-CoA carboxylase carboxyl transferase subunit alpha: Pnuc_0860; acetyl-CoA carboxylase carboxyl transferase subunit beta: Pnuc_0774; acetyl-CoA carboxylase biotin carboxyl carrier protein: Pnuc_0210.
2) Malonyl-CoA <=> Malonyl-[acyl-carrier protein]. Malonyl-CoA + Acyl-carrier protein <=> CoA + Malonyl-[acyl-carrier protein] (R01626, EC 2.3.1.39). Catalysed by [acyl-carrier-protein] S-malonyltransferase: Pnuc_0399.
3) From the substrate of step 1: Acetyl-CoA <=> Acetyl-[acyl-carrier protein]. Reaction R01624. No gene is listed for this step.
4) Acetyl-[acyl-carrier protein] + Malonyl-[acyl-carrier protein] <=> Acetoacetyl-[acp]. Reaction R04355. No gene is listed for this step.
- Alternative to steps 3-4: Acetyl-CoA + Malonyl-[acyl-carrier protein] <=> Acetoacetyl-[acp]. Acetyl-CoA + Malonyl-[acyl-carrier protein] <=> Acetoacetyl-[acp] + CoA + CO2 (R10707, EC 2.3.1.180). Catalysed by 3-oxoacyl-[acyl-carrier-protein] synthase III: Pnuc_0398.

[Phosphatidylethanolamine (PE) biosynthesis, PA => PS => PE (module M00093, complete in this genome)]
1) Phosphatidate <=> CDP-diacylglycerol. CTP + Phosphatidate <=> Diphosphate + CDP-diacylglycerol (R01799, EC 2.7.7.41). Catalysed by phosphatidate cytidylyltransferase: Pnuc_1446.
2) CDP-diacylglycerol <=> Phosphatidylserine. CDP-diacylglycerol + L-Serine <=> CMP + Phosphatidylserine (R01800, EC 2.7.8.8). Catalysed by CDP-diacylglycerol---serine O-phosphatidyltransferase: Pnuc_1059.
3) Phosphatidylserine <=> Phosphatidylethanolamine. Phosphatidylserine <=> Phosphatidylethanolamine + CO2 (R02055, EC 4.1.1.65). Catalysed by phosphatidylserine decarboxylase: Pnuc_1060.

[Arginine biosynthesis, ornithine => arginine (module M00844, complete in this genome)]
1) Carbamoyl phosphate + L-Ornithine <=> L-Citrulline. Carbamoyl phosphate + L-Ornithine <=> Orthophosphate + L-Citrulline (R01398, EC 2.1.3.3). Catalysed by ornithine carbamoyltransferase: Pnuc_1754.
2) L-Citrulline + L-Aspartate <=> N-(L-Arginino)succinate. ATP + L-Citrulline + L-Aspartate <=> AMP + Diphosphate + N-(L-Arginino)succinate (R01954, EC 6.3.4.5). Catalysed by argininosuccinate synthase: Pnuc_1753.
3) N-(L-Arginino)succinate <=> L-Arginine + Fumarate. N-(L-Arginino)succinate <=> Fumarate + L-Arginine (R01086, EC 4.3.2.1). Catalysed by argininosuccinate lyase: Pnuc_0655.

[Cysteine biosynthesis, serine => cysteine (module M00021, complete in this genome)]
1) L-Serine <=> O-Acetyl-L-serine. L-Serine + Acetyl-CoA <=> O-Acetyl-L-serine + CoA (R00586, EC 2.3.1.30). Catalysed by serine O-acetyltransferase: Pnuc_0852.
2) O-Acetyl-L-serine + Hydrogen sulfide <=> L-Cysteine. O-Acetyl-L-serine + Hydrogen sulfide <=> L-Cysteine + Acetate (R00897, EC 2.5.1.47). Catalysed by cysteine synthase: Pnuc_1476.

[Glutathione biosynthesis, glutamate => glutathione (module M00118, complete in this genome)]
1) L-Glutamate <=> gamma-L-Glutamyl-L-cysteine. ATP + L-Glutamate + L-Cysteine <=> ADP + Orthophosphate + gamma-L-Glutamyl-L-cysteine (R00894, EC 6.3.2.2). Catalysed by glutamate---cysteine ligase: Pnuc_1955.
2) gamma-L-Glutamyl-L-cysteine <=> Glutathione. ATP + gamma-L-Glutamyl-L-cysteine + Glycine <=> ADP + Orthophosphate + Glutathione (R00497, EC 6.3.2.3). Catalysed by glutathione synthase: Pnuc_1954.

[Riboflavin biosynthesis, plants and bacteria, GTP => riboflavin/FMN/FAD (module M00125, partly present)]
1) GTP <=> 2,5-Diamino-6-(5-phospho-D-ribosylamino)pyrimidin-4(3H)-one. GTP + 4 H2O <=> Formate + 2,5-Diamino-6-(5-phospho-D-ribosylamino)pyrimidin-4(3H)-one + 2 Orthophosphate (R00425, EC 3.5.4.25). Catalysed by 3,4-dihydroxy 2-butanone 4-phosphate synthase / GTP cyclohydrolase II: Pnuc_0266.
2) 2,5-Diamino-6-(5-phospho-D-ribosylamino)pyrimidin-4(3H)-one <=> 5-Amino-6-(5'-phosphoribosylamino)uracil. 2,5-Diamino-6-(5-phospho-D-ribosylamino)pyrimidin-4(3H)-one + H2O <=> 5-Amino-6-(5'-phosphoribosylamino)uracil + Ammonia (R03459, EC 3.5.4.26). Catalysed by diaminohydroxyphosphoribosylaminopyrimidine deaminase / 5-amino-6-(5-phosphoribosylamino)uracil reductase: Pnuc_0270.
3) 5-Amino-6-(5'-phosphoribosylamino)uracil <=> 5-Amino-6-(5'-phospho-D-ribitylamino)uracil. 5-Amino-6-(5'-phospho-D-ribitylamino)uracil + NADP+ <=> 5-Amino-6-(5'-phosphoribosylamino)uracil + NADPH + H+ (R03458, EC 1.1.1.193). Catalysed by diaminohydroxyphosphoribosylaminopyrimidine deaminase / 5-amino-6-(5-phosphoribosylamino)uracil reductase: Pnuc_0270.
4) 5-Amino-6-(5'-phospho-D-ribitylamino)uracil <=> 5-Amino-6-(1-D-ribitylamino)uracil. Reaction R07280. No gene is listed for this step.
5) New starting compound: D-Ribulose 5-phosphate <=> L-3,4-Dihydroxybutan-2-one 4-phosphate. D-Ribulose 5-phosphate <=> L-3,4-Dihydroxybutan-2-one 4-phosphate + Formate (R07281, EC 4.1.99.12). Catalysed by 3,4-dihydroxy 2-butanone 4-phosphate synthase / GTP cyclohydrolase II: Pnuc_0266.
6) 5-Amino-6-(1-D-ribitylamino)uracil + L-3,4-Dihydroxybutan-2-one 4-phosphate <=> 6,7-Dimethyl-8-(D-ribityl)lumazine. 5-Amino-6-(1-D-ribitylamino)uracil + L-3,4-Dihydroxybutan-2-one 4-phosphate <=> 6,7-Dimethyl-8-(D-ribityl)lumazine + 2 H2O + Orthophosphate (R04457, EC 2.5.1.78). Catalysed by 6,7-dimethyl-8-ribityllumazine synthase: Pnuc_0265.
7) 6,7-Dimethyl-8-(D-ribityl)lumazine <=> Riboflavin. 2 6,7-Dimethyl-8-(D-ribityl)lumazine <=> Riboflavin + 5-Amino-6-(1-D-ribitylamino)uracil (R00066, EC 2.5.1.9). Catalysed by riboflavin synthase: Pnuc_0271.
8) Riboflavin <=> FMN. ATP + Riboflavin <=> ADP + FMN (R00549, EC 2.7.1.26). Catalysed by riboflavin kinase / FMN adenylyltransferase: Pnuc_1739.
9) FMN <=> FAD. ATP + FMN <=> Diphosphate + FAD (R00161, EC 2.7.7.2). Catalysed by riboflavin kinase / FMN adenylyltransferase: Pnuc_1739.

[KDO2-lipid A biosynthesis, Raetz pathway, LpxL-LpxM type (module M00060, partly present)]
1) UDP-N-acetyl-alpha-D-glucosamine <=> UDP-3-O-(3-hydroxytetradecanoyl)-N-acetylglucosamine. (3R)-3-Hydroxytetradecanoyl-[acyl-carrier protein] + UDP-N-acetyl-alpha-D-glucosamine <=> Acyl-carrier protein + UDP-3-O-(3-hydroxytetradecanoyl)-N-acetylglucosamine (R04567, EC 2.3.1.129). Catalysed by UDP-N-acetylglucosamine acyltransferase: Pnuc_1439.
2) UDP-3-O-(3-hydroxytetradecanoyl)-N-acetylglucosamine <=> UDP-3-O-(3-hydroxytetradecanoyl)-D-glucosamine. UDP-3-O-(3-hydroxytetradecanoyl)-N-acetylglucosamine + H2O <=> UDP-3-O-(3-hydroxytetradecanoyl)-D-glucosamine + Acetate (R04587, EC 3.5.1.108). Catalysed by UDP-3-O-[3-hydroxymyristoyl] N-acetylglucosamine deacetylase: Pnuc_0174.
3) UDP-3-O-(3-hydroxytetradecanoyl)-D-glucosamine <=> UDP-2,3-bis(3-hydroxytetradecanoyl)glucosamine. UDP-3-O-(3-hydroxytetradecanoyl)-D-glucosamine + (3R)-3-Hydroxytetradecanoyl-[acyl-carrier protein] <=> UDP-2,3-bis(3-hydroxytetradecanoyl)glucosamine + Acyl-carrier protein (R04550, EC 2.3.1.191). Catalysed by UDP-3-O-[3-hydroxymyristoyl] glucosamine N-acyltransferase: Pnuc_1441.
4) UDP-2,3-bis(3-hydroxytetradecanoyl)glucosamine <=> Lipid X. UDP-2,3-bis(3-hydroxytetradecanoyl)glucosamine + H2O <=> UMP + Lipid X (R04549, EC 3.6.1.54). Catalysed by UDP-2,3-diacylglucosamine hydrolase: Pnuc_0855.
5) UDP-2,3-bis(3-hydroxytetradecanoyl)glucosamine + Lipid X <=> Lipid A disaccharide. UDP-2,3-bis(3-hydroxytetradecanoyl)glucosamine + Lipid X <=> UDP + Lipid A disaccharide (R04606, EC 2.4.1.182). Catalysed by lipid-A-disaccharide synthase: Pnuc_1438.
6) Lipid A disaccharide <=> 2,3,2'3'-Tetrakis(3-hydroxytetradecanoyl)-D-glucosaminyl-1,6-beta-D-glucosamine 1,4'-bisphosphate. ATP + Lipid A disaccharide <=> ADP + 2,3,2'3'-Tetrakis(3-hydroxytetradecanoyl)-D-glucosaminyl-1,6-beta-D-glucosamine 1,4'-bisphosphate (R04657, EC 2.7.1.130). Catalysed by tetraacyldisaccharide 4'-kinase: Pnuc_0284.
7) 2,3,2'3'-Tetrakis(3-hydroxytetradecanoyl)-D-glucosaminyl-1,6-beta-D-glucosamine 1,4'-bisphosphate <=> 3-Deoxy-D-manno-octulosonyl-lipid IV(A). 2,3,2'3'-Tetrakis(3-hydroxytetradecanoyl)-D-glucosaminyl-1,6-beta-D-glucosamine 1,4'-bisphosphate + CMP-3-deoxy-D-manno-octulosonate <=> 3-Deoxy-D-manno-octulosonyl-lipid IV(A) + CMP (R04658, EC 2.4.99.12). Catalysed by 3-deoxy-D-manno-octulosonic-acid transferase: Pnuc_1793.
8) 3-Deoxy-D-manno-octulosonyl-lipid IV(A) <=> KDO2-lipid IVA. 3-Deoxy-D-manno-octulosonyl-lipid IV(A) + CMP-3-deoxy-D-manno-octulosonate <=> KDO2-lipid IVA + CMP (R05074, EC 2.4.99.13). Catalysed by 3-deoxy-D-manno-octulosonic-acid transferase: Pnuc_1793.
9) KDO2-lipid IVA <=> Lauroyl-KDO2-lipid IV(A). Reaction R05146. No gene is listed for this step.
10) Lauroyl-KDO2-lipid IV(A) <=> KDO2-lipid A. Reaction R05075. No gene is listed for this step.

[Glycolysis (Embden-Meyerhof pathway), glucose => pyruvate (module M00001, partly present)]
1) alpha-D-Glucose <=> alpha-D-Glucose 6-phosphate. Reaction R01786 or R02189 or R09085. No gene is listed for this step.
2) alpha-D-Glucose 6-phosphate <=> D-Fructose 6-phosphate (R13199, EC 5.3.1.9). Catalysed by glucose-6-phosphate isomerase: Pnuc_1091.
3) D-Fructose 6-phosphate <=> D-Fructose 1,6-bisphosphate. Reaction R00756 or R05805. No gene is listed for this step.
4) D-Fructose 1,6-bisphosphate <=> Glycerone phosphate + D-Glyceraldehyde 3-phosphate. Reaction R01068 (Pnuc_1815), as in step 7 of module M00003.
5) Glycerone phosphate <=> D-Glyceraldehyde 3-phosphate. Reaction R01015 (Pnuc_1053), as in step 6 of module M00003.
6) D-Glyceraldehyde 3-phosphate <=> 3-Phospho-D-glyceroyl phosphate. Reaction R01061 (Pnuc_0228), as in step 5 of module M00003.
7) 3-Phospho-D-glyceroyl phosphate <=> 3-Phospho-D-glycerate. Reaction R01512 (Pnuc_1817), as in step 4 of module M00003.
8) 3-Phospho-D-glycerate <=> 2-Phospho-D-glycerate. Reaction R01518 (Pnuc_1948, Pnuc_2039), as in step 3 of module M00003.
9) 2-Phospho-D-glycerate <=> Phosphoenolpyruvate. Reaction R00658 (Pnuc_0947), as in step 2 of module M00003.
10) Phosphoenolpyruvate <=> Pyruvate. ATP + Pyruvate <=> ADP + Phosphoenolpyruvate (R00200, EC 2.7.1.40). Catalysed by pyruvate kinase: Pnuc_1816.

[Ubiquinone biosynthesis, prokaryotes, chorismate (+ polyprenyl-PP) => ubiquinol (module M00117, partly present)]
1) Chorismate <=> 4-Hydroxybenzoate. 4-Hydroxybenzoate + Pyruvate <=> Chorismate (R01302, EC 4.1.3.40). Catalysed by chorismate lyase: Pnuc_0658.
2) 4-Hydroxybenzoate + all-trans-Polyprenyl diphosphate <=> 4-Hydroxy-3-polyprenylbenzoate. all-trans-Polyprenyl diphosphate + 4-Hydroxybenzoate <=> 4-Hydroxy-3-polyprenylbenzoate + Diphosphate (R05000, EC 2.5.1.39). Catalysed by 4-hydroxybenzoate polyprenyltransferase: Pnuc_1786.
3) 4-Hydroxy-3-polyprenylbenzoate <=> 2-Polyprenylphenol. Reaction R04985. No gene is listed for this step.
4) 2-Polyprenylphenol <=> 2-Polyprenyl-6-hydroxyphenol. 2-Polyprenylphenol + NADPH + H+ + Oxygen <=> 2-Polyprenyl-6-hydroxyphenol + NADP+ + H2O (R08768, EC 1.14.13.240). Catalysed by 2-polyprenylphenol 6-hydroxylase: Pnuc_0141.
5) 2-Polyprenyl-6-hydroxyphenol <=> 2-Polyprenyl-6-methoxyphenol. 2-Polyprenyl-6-hydroxyphenol + S-Adenosyl-L-methionine <=> 2-Polyprenyl-6-methoxyphenol + S-Adenosyl-L-homocysteine (R08769, EC 2.1.1.222). Catalysed by 2-polyprenyl-6-hydroxyphenyl methylase / 3-demethylubiquinone-9 3-methyltransferase: Pnuc_0491.
6) 2-Polyprenyl-6-methoxyphenol <=> 2-Methoxy-6-all-trans-polyprenyl-1,4-benzoquinol. 2-Polyprenyl-6-methoxyphenol + Oxygen <=> 2-Methoxy-6-all-trans-polyprenyl-1,4-benzoquinol + H2O (R12658, EC 1.14.13.-). Catalysed by 2-octaprenyl-6-methoxyphenol hydroxylase: Pnuc_1874.
7) 2-Methoxy-6-all-trans-polyprenyl-1,4-benzoquinol <=> 5-Methoxy-2-methyl-3-(all-trans-polyprenyl)benzene-1,4-diol. S-Adenosyl-L-methionine + 2-Methoxy-6-all-trans-polyprenyl-1,4-benzoquinol <=> S-Adenosyl-L-homocysteine + 5-Methoxy-2-methyl-3-(all-trans-polyprenyl)benzene-1,4-diol (R09737, EC 2.1.1.201). Catalysed by demethylmenaquinone methyltransferase / 2-methoxy-6-polyprenyl-1,4-benzoquinol methylase: Pnuc_1897.
8) 5-Methoxy-2-methyl-3-(all-trans-polyprenyl)benzene-1,4-diol <=> 3-Demethylubiquinol. 5-Methoxy-2-methyl-3-(all-trans-polyprenyl)benzene-1,4-diol + Reduced acceptor + Oxygen <=> 3-Demethylubiquinol + Acceptor + H2O (R12067, EC 1.14.99.60). Catalysed by 3-demethoxyubiquinol 3-hydroxylase: Pnuc_0157.
9) 3-Demethylubiquinol <=> Ubiquinol. S-Adenosyl-L-methionine + 3-Demethylubiquinol <=> S-Adenosyl-L-homocysteine + Ubiquinol (R12657, EC 2.1.1.64). Catalysed by 2-polyprenyl-6-hydroxyphenyl methylase / 3-demethylubiquinone-9 3-methyltransferase: Pnuc_0491.

[C5 isoprenoid biosynthesis, non-mevalonate pathway (module M00096, partly present)]
1) D-Glyceraldehyde 3-phosphate + Pyruvate <=> 1-Deoxy-D-xylulose 5-phosphate. Pyruvate + D-Glyceraldehyde 3-phosphate <=> 1-Deoxy-D-xylulose 5-phosphate + CO2 (R05636, EC 2.2.1.7). Catalysed by 1-deoxy-D-xylulose-5-phosphate synthase: Pnuc_1704.
2) 1-Deoxy-D-xylulose 5-phosphate <=> 2-C-Methyl-D-erythritol 4-phosphate. 2-C-Methyl-D-erythritol 4-phosphate + NADP+ <=> 1-Deoxy-D-xylulose 5-phosphate + NADPH + H+ (R05688, EC 1.1.1.267). Catalysed by 1-deoxy-D-xylulose-5-phosphate reductoisomerase: Pnuc_1445.
3) 2-C-Methyl-D-erythritol 4-phosphate <=> 4-(Cytidine 5'-diphospho)-2-C-methyl-D-erythritol. 2-C-Methyl-D-erythritol 4-phosphate + CTP <=> 4-(Cytidine 5'-diphospho)-2-C-methyl-D-erythritol + Diphosphate (R05633, EC 2.7.7.60). Catalysed by 2-C-methyl-D-erythritol 4-phosphate cytidylyltransferase: Pnuc_0930.
4) 4-(Cytidine 5'-diphospho)-2-C-methyl-D-erythritol <=> 2-Phospho-4-(cytidine 5'-diphospho)-2-C-methyl-D-erythritol. 4-(Cytidine 5'-diphospho)-2-C-methyl-D-erythritol + ATP <=> 2-Phospho-4-(cytidine 5'-diphospho)-2-C-methyl-D-erythritol + ADP (R05634, EC 2.7.1.148). Catalysed by 4-diphosphocytidyl-2-C-methyl-D-erythritol kinase: Pnuc_1919.
5) 2-Phospho-4-(cytidine 5'-diphospho)-2-C-methyl-D-erythritol <=> 2-C-Methyl-D-erythritol 2,4-cyclodiphosphate. 2-Phospho-4-(cytidine 5'-diphospho)-2-C-methyl-D-erythritol <=> 2-C-Methyl-D-erythritol 2,4-cyclodiphosphate + CMP (R05637, EC 4.6.1.12). Catalysed by 2-C-methyl-D-erythritol 2,4-cyclodiphosphate synthase: Pnuc_0931.
6) 2-C-Methyl-D-erythritol 2,4-cyclodiphosphate <=> 1-Hydroxy-2-methyl-2-butenyl 4-diphosphate. 2-C-Methyl-D-erythritol 2,4-cyclodiphosphate + 2 Reduced ferredoxin <=> 1-Hydroxy-2-methyl-2-butenyl 4-diphosphate + H2O + 2 Oxidized ferredoxin (R08689, EC 1.17.7.1). Catalysed by (E)-4-hydroxy-3-methylbut-2-enyl-diphosphate synthase: Pnuc_1291. Alternatively: 1-Hydroxy-2-methyl-2-butenyl 4-diphosphate + H2O + Oxidized flavodoxin <=> 2-C-Methyl-D-erythritol 2,4-cyclodiphosphate + Reduced flavodoxin (R10859, EC 1.17.7.3). Catalysed by (E)-4-hydroxy-3-methylbut-2-enyl-diphosphate synthase: Pnuc_1291.
7) 1-Hydroxy-2-methyl-2-butenyl 4-diphosphate <=> Isopentenyl diphosphate. 1-Hydroxy-2-methyl-2-butenyl 4-diphosphate + 2 Reduced ferredoxin + 2 H+ <=> Isopentenyl diphosphate + 2 Oxidized ferredoxin + H2O (R05884, EC 1.17.7.4). Catalysed by 4-hydroxy-3-methylbut-2-en-1-yl diphosphate reductase: Pnuc_1731.
8) Isopentenyl diphosphate <=> Dimethylallyl diphosphate. Reaction R01123. No gene is listed for this step.

[Methionine biosynthesis, aspartate => homoserine => methionine (module M00017, partly present)]
1) L-Aspartate <=> 4-Phospho-L-aspartate. Reaction R00480 (Pnuc_0862), as in step 1 of module M00016.
2) 4-Phospho-L-aspartate <=> L-Aspartate 4-semialdehyde. Reaction R02291 (Pnuc_0768), as in step 2 of module M00016.
3) L-Aspartate 4-semialdehyde <=> L-Homoserine. Reaction R01773 (Pnuc_0438), as in step 3 of module M00018. Alternatively: Reaction R01775 (Pnuc_0438), as in step 3 of module M00018.
4) L-Homoserine <=> O-Succinyl-L-homoserine. Succinyl-CoA + L-Homoserine <=> CoA + O-Succinyl-L-homoserine (R01777, EC 2.3.1.46). Catalysed by homoserine O-acetyltransferase/O-succinyltransferase: Pnuc_2011.
5) O-Succinyl-L-homoserine <=> L-Cystathionine. Reaction R03260. No gene is listed for this step.
6) From the product of step 3: L-Homoserine <=> O-Phospho-L-homoserine. Reaction R01771 (Pnuc_1713), as in step 4 of module M00018.
7) O-Phospho-L-homoserine <=> L-Cystathionine. Reaction R13363. No gene is listed for this step.
8) L-Cystathionine <=> L-Homocysteine. L-Cystathionine + H2O <=> L-Homocysteine + Ammonia + Pyruvate (R01286, EC 4.4.1.13). Catalysed by cysteine-S-conjugate beta-lyase: Pnuc_1662.
9) L-Homocysteine <=> L-Methionine. Reaction R00946 or R04405. No gene is listed for this step.

[Formaldehyde assimilation, serine pathway (module M00346, partly present)]
1) Glycine <=> L-Serine. 5,10-Methylenetetrahydrofolate + Glycine + H2O <=> Tetrahydrofolate + L-Serine (R00945, EC 2.1.2.1). Catalysed by glycine hydroxymethyltransferase: Pnuc_0279.
2) L-Serine <=> Hydroxypyruvate. L-Serine + Glyoxylate <=> Hydroxypyruvate + Glycine (R00588, EC 2.6.1.45). Catalysed by alanine-glyoxylate transaminase / serine-glyoxylate transaminase / serine-pyruvate transaminase: Pnuc_0602.
3) Hydroxypyruvate <=> D-Glycerate. D-Glycerate + NAD+ <=> Hydroxypyruvate + NADH + H+ (R01388, EC 1.1.1.26, 1.1.1.81). Catalysed by glyoxylate reductase: Pnuc_0592; glyoxylate/hydroxypyruvate/2-ketogluconate reductase: Pnuc_0384.
4) D-Glycerate <=> 2-Phospho-D-glycerate. D-Glycerate + ATP <=> 2-Phospho-D-glycerate + ADP (R08572, EC 2.7.1.165). Catalysed by glycerate 2-kinase: Pnuc_1889.
5) 2-Phospho-D-glycerate <=> Phosphoenolpyruvate. Reaction R00658 (Pnuc_0947), as in step 2 of module M00003.
6) Phosphoenolpyruvate <=> Oxaloacetate. Reaction R00345. No gene is listed for this step.
7) Oxaloacetate <=> (S)-Malate. Reaction R00342 (Pnuc_0756), as in step 10 of module M00009.
8) (S)-Malate <=> L-Malyl-CoA. Reaction R01256. No gene is listed for this step.
9) L-Malyl-CoA <=> Glyoxylate. Reaction R00473. No gene is listed for this step.
10) Glyoxylate <=> Glycine. Reaction R00588 (Pnuc_0602), as in step 2 of module M00346.

[De novo pyrimidine biosynthesis, glutamine (+ PRPP) => UMP (module M00051, partly present)]
1) L-Glutamine <=> Carbamoyl phosphate. 2 ATP + L-Glutamine + HCO3- + H2O <=> 2 ADP + Orthophosphate + L-Glutamate + Carbamoyl phosphate (R00575, EC 6.3.5.5). Catalysed by carbamoyl-phosphate synthase large subunit: Pnuc_1018; carbamoyl-phosphate synthase small subunit: Pnuc_1019.
2) Carbamoyl phosphate <=> N-Carbamoyl-L-aspartate. Carbamoyl phosphate + L-Aspartate <=> Orthophosphate + N-Carbamoyl-L-aspartate (R01397, EC 2.1.3.2). Catalysed by aspartate carbamoyltransferase catalytic subunit: Pnuc_0246.
3) N-Carbamoyl-L-aspartate <=> (S)-Dihydroorotate. (S)-Dihydroorotate + H2O <=> N-Carbamoyl-L-aspartate (R01993, EC 3.5.2.3). Catalysed by dihydroorotase: Pnuc_1888.
4) (S)-Dihydroorotate <=> Orotate. (S)-Dihydroorotate + Quinone <=> Orotate + Hydroquinone (R01868, EC 1.3.5.2). Catalysed by dihydroorotate dehydrogenase: Pnuc_0741.
5) Orotate + 5-Phospho-alpha-D-ribose 1-diphosphate <=> Orotidine 5'-phosphate. Orotidine 5'-phosphate + Diphosphate <=> Orotate + 5-Phospho-alpha-D-ribose 1-diphosphate (R01870, EC 2.4.2.10). Catalysed by orotate phosphoribosyltransferase: Pnuc_2007.
6) Orotidine 5'-phosphate <=> UMP. Orotidine 5'-phosphate <=> UMP + CO2 (R00965, EC 4.1.1.23). Catalysed by orotidine-5'-phosphate decarboxylase: Pnuc_0219.

[Thiamine biosynthesis, prokaryotes, AIR (+ DXP/glycine) => TMP/TPP (module M00895, partly present)]
1) Sulfur-carrier protein <=> Adenylyl-[sulfur-carrier protein]. Reaction R07459. No gene is listed for this step.
2) Adenylyl-[sulfur-carrier protein] <=> Thiocarboxy-[sulfur-carrier protein]. Reaction R07461. No gene is listed for this step.
3) New starting compound: Glycine <=> Iminoglycine. Glycine + Oxygen <=> Iminoglycine + Hydrogen peroxide (R07463, EC 1.4.3.19). Catalysed by glycine oxidase: Pnuc_0895.
4) 1-Deoxy-D-xylulose 5-phosphate + Iminoglycine + Thiocarboxy-[sulfur-carrier protein] <=> 2-[(2R,5Z)-2-Carboxy-4-methylthiazol-5(2H)-ylidene]ethyl phosphate. 1-Deoxy-D-xylulose 5-phosphate + Iminoglycine + Thiocarboxy-[sulfur-carrier protein] <=> 2-[(2R,5Z)-2-Carboxy-4-methylthiazol-5(2H)-ylidene]ethyl phosphate + Sulfur-carrier protein + 2 H2O (R10247, EC 2.8.1.10). Catalysed by thiazole synthase: Pnuc_0893.
5) 2-[(2R,5Z)-2-Carboxy-4-methylthiazol-5(2H)-ylidene]ethyl phosphate <=> 2-(2-Carboxy-4-methylthiazol-5-yl)ethyl phosphate. Reaction R09977. No gene is listed for this step.
6) New starting compound: Aminoimidazole ribotide <=> 4-Amino-2-methyl-5-(phosphooxymethyl)pyrimidine. Aminoimidazole ribotide + S-Adenosyl-L-methionine <=> 4-Amino-2-methyl-5-(phosphooxymethyl)pyrimidine + 5'-Deoxyadenosine + L-Methionine + Formate + CO (R03472, EC 4.1.99.17). Catalysed by phosphomethylpyrimidine synthase: Pnuc_0896.
7) 4-Amino-2-methyl-5-(phosphooxymethyl)pyrimidine <=> 4-Amino-5-hydroxymethyl-2-methylpyrimidine diphosphate. ATP + 4-Amino-2-methyl-5-(phosphooxymethyl)pyrimidine <=> ADP + 4-Amino-5-hydroxymethyl-2-methylpyrimidine diphosphate (R04509, EC 2.7.4.7). Catalysed by hydroxymethylpyrimidine/phosphomethylpyrimidine kinase: Pnuc_0889.
8) 4-Amino-5-hydroxymethyl-2-methylpyrimidine diphosphate + 2-(2-Carboxy-4-methylthiazol-5-yl)ethyl phosphate <=> Thiamin monophosphate. 4-Amino-5-hydroxymethyl-2-methylpyrimidine diphosphate + 2-(2-Carboxy-4-methylthiazol-5-yl)ethyl phosphate <=> Thiamin monophosphate + Diphosphate + CO2 (R10712, EC 2.5.1.3). Catalysed by thiamine-phosphate pyrophosphorylase: Pnuc_0892.
9) Thiamin monophosphate <=> Thiamin diphosphate. ATP + Thiamin monophosphate <=> ADP + Thiamin diphosphate (R00617, EC 2.7.4.16). Catalysed by thiamine-monophosphate kinase: Pnuc_0223.

[Methylcitrate cycle (module M00982, partly present)]
1) Oxaloacetate + Propanoyl-CoA <=> 2-Methylcitrate. Reaction R00931. No gene is listed for this step.
2) 2-Methylcitrate <=> 2-Methyl-trans-aconitate. Reaction R11263. No gene is listed for this step.
3) 2-Methyl-trans-aconitate <=> (Z)-But-2-ene-1,2,3-tricarboxylate. Reaction R11264. No gene is listed for this step.
4) (Z)-But-2-ene-1,2,3-tricarboxylate <=> (2S,3R)-3-Hydroxybutane-1,2,3-tricarboxylate. (2S,3R)-3-Hydroxybutane-1,2,3-tricarboxylate <=> (Z)-But-2-ene-1,2,3-tricarboxylate + H2O (R04425, EC 4.2.1.99). Catalysed by aconitate hydratase 2 / 2-methylisocitrate dehydratase: Pnuc_0942.
5) (2S,3R)-3-Hydroxybutane-1,2,3-tricarboxylate <=> Succinate. (2S,3R)-3-Hydroxybutane-1,2,3-tricarboxylate <=> Pyruvate + Succinate (R00409, EC 4.1.3.30). Catalysed by isocitrate/methylisocitrate lyase: Pnuc_1506.
6) Succinate <=> Fumarate. Reaction R02164 (Pnuc_0760, Pnuc_0761, Pnuc_0758, Pnuc_0759), as in step 8 of module M00009.
7) Fumarate <=> (S)-Malate. Reaction R01082 (Pnuc_1139, Pnuc_1618), as in step 9 of module M00009.
8) (S)-Malate <=> Oxaloacetate. Reaction R00342 (Pnuc_0756), as in step 10 of module M00009. Alternatively: Reaction R00361 (Pnuc_1616), as in step 10 of module M00009.

[Pyridoxal phosphate biosynthesis, erythrose-4P => pyridoxal-P (module M00124, partly present)]
1) D-Erythrose 4-phosphate <=> 4-Phospho-D-erythronate. Reaction R01825. No gene is listed for this step.
2) 4-Phospho-D-erythronate <=> 2-Oxo-3-hydroxy-4-phosphobutanoate. Reaction R04210. No gene is listed for this step.
3) 2-Oxo-3-hydroxy-4-phosphobutanoate <=> O-Phospho-4-hydroxy-L-threonine. O-Phospho-4-hydroxy-L-threonine + 2-Oxoglutarate <=> 2-Oxo-3-hydroxy-4-phosphobutanoate + L-Glutamate (R05085, EC 2.6.1.52). Catalysed by phosphoserine aminotransferase: Pnuc_0494.
4) O-Phospho-4-hydroxy-L-threonine <=> 2-Amino-3-oxo-4-phosphonooxybutyrate. O-Phospho-4-hydroxy-L-threonine + NAD+ <=> 2-Amino-3-oxo-4-phosphonooxybutyrate + NADH + H+ (R05681, EC 1.1.1.262). Catalysed by 4-hydroxythreonine-4-phosphate dehydrogenase: Pnuc_1868.
5) 2-Amino-3-oxo-4-phosphonooxybutyrate <=> 3-Amino-2-oxopropyl phosphate. 2-Amino-3-oxo-4-phosphonooxybutyrate <=> 3-Amino-2-oxopropyl phosphate + CO2 (R07406, EC 1.1.1.262). Catalysed by 4-hydroxythreonine-4-phosphate dehydrogenase: Pnuc_1868.
6) 3-Amino-2-oxopropyl phosphate <=> Pyridoxine phosphate. 3-Amino-2-oxopropyl phosphate + 1-Deoxy-D-xylulose 5-phosphate <=> Pyridoxine phosphate + Orthophosphate + 2 H2O (R05838, EC 2.6.99.2). Catalysed by pyridoxine 5-phosphate synthase: Pnuc_0409.
7) Pyridoxine phosphate <=> Pyridoxal phosphate. Pyridoxine phosphate + Oxygen <=> Hydrogen peroxide + Pyridoxal phosphate (R00278, EC 1.4.3.5). Catalysed by pyridoxamine 5'-phosphate oxidase: Pnuc_0663.

[Pimeloyl-ACP biosynthesis, BioC-BioH pathway, malonyl-ACP => pimeloyl-ACP (module M00572, partly present)]
1) Malonyl-[acyl-carrier protein] <=> Malonyl-[acp] methyl ester. S-Adenosyl-L-methionine + Malonyl-[acyl-carrier protein] <=> S-Adenosyl-L-homocysteine + Malonyl-[acp] methyl ester (R09543, EC 2.1.1.197). Catalysed by malonyl-CoA O-methyltransferase: Pnuc_1941.
2) Malonyl-[acp] methyl ester <=> 3-Ketoglutaryl-[acp] methyl ester. Reaction R10115. No gene is listed for this step.
3) 3-Ketoglutaryl-[acp] methyl ester <=> 3-Hydroxyglutaryl-[acp] methyl ester. Reaction R10116. No gene is listed for this step.
4) 3-Hydroxyglutaryl-[acp] methyl ester <=> Enoylglutaryl-[acp] methyl ester. 3-Hydroxyglutaryl-[acp] methyl ester <=> Enoylglutaryl-[acp] methyl ester + H2O (R10117, EC 4.2.1.59). Catalysed by 3-hydroxyacyl-[acyl-carrier-protein] dehydratase: Pnuc_1440.
